m9-EX_fru_e10.0Context_Model (extrevaro/e-merlin): Arginine and proline metabolism
Organism: Escherichia coli str. K-12 substr. MG1655
31 reactions and 34 genes.
The model file names no subsystems; reactions are grouped by the subsystem or pathway that their identifiers have in BiGG, VMH, KEGG or MetaCyc, so a group may be only a fragment of its pathway.

- 4-Aminobutanal + H2O + NAD+ -> 4-Aminobutanoate + 2 H+ + NADH in the cytosol. Aminobutyraldehyde dehydrogenase (EC 1.2.1.-, 1.2.1.19, 1.2.1.3), encoded by patD.
- 4-Aminobutanoate + 2-Oxoglutarate -> L-Glutamate + Succinic semialdehyde in the cytosol. 4-aminobutyrate transaminase (EC 2.6.1.19), encoded by puuE or gabT.
- Acetyl-CoA + L-Glutamate -> N-Acetyl-L-glutamate + CoA + H+ in the cytosol. N-acetylglutamate synthase (EC 2.3.1.1), encoded by argA.
- N-Acetyl-L-glutamate + ATP C10H12N5O13P3 -> N-Acetyl-L-glutamyl 5-phosphate + ADP C10H12N5O10P2 in the cytosol. Acetylglutamate kinase (EC 2.7.2.8), encoded by argB.
- N-Acetyl-L-glutamate 5-semialdehyde + NADP+ + Phosphate <-> N-Acetyl-L-glutamyl 5-phosphate + H+ + NADPH in the cytosol. N-acetyl-g-glutamyl-phosphate reductase (EC 1.2.1.38), encoded by argC.
- N2-Acetyl-L-ornithine + 2-Oxoglutarate <-> N-Acetyl-L-glutamate 5-semialdehyde + L-Glutamate in the cytosol. Acetylornithine transaminase (EC 2.6.1.11), encoded by astC or argD.
- ATP C10H12N5O13P3 + L-Glutamate -> ADP C10H12N5O10P2 + L-Glutamate 5-phosphate in the cytosol. Glutamate 5-kinase (EC 2.7.2.11), encoded by proB.
- L-Glutamate 5-phosphate + H+ + NADPH -> L-Glutamate 5-semialdehyde + NADP+ + Phosphate in the cytosol. Glutamate-5-semialdehyde dehydrogenase (EC 1.2.1.41), encoded by proA.
- L-Glutamate 5-semialdehyde -> 1-Pyrroline-5-carboxylate + H2O + H+ in the cytosol. L-glutamate 5-semialdehyde dehydratase (spontaneous), spontaneous (no gene).
- 1-Pyrroline-5-carboxylate + 2 H2O + NAD+ -> L-Glutamate + H+ + NADH in the cytosol. 1-pyrroline-5-carboxylate dehydrogenase (EC 1.2.1.88, 1.5.1.12), encoded by putA.
- 1-Pyrroline-5-carboxylate + 2 H+ + NADPH -> NADP+ + L-Proline in the cytosol. Pyrroline-5-carboxylate reductase (EC 1.5.1.2), encoded by proC.
- FAD + L-Proline -> 1-Pyrroline-5-carboxylate + FADH2 + H+ in the cytosol. Proline dehydrogenase (EC 1.5.-.-, 1.5.99.8), encoded by putA.
- H+ + NADH + Succinic semialdehyde <-> Gamma-hydroxybutyrate + NAD+ in the cytosol. Gamma-hydroxybutyrate dehydrogenase (NADH) (EC 1.1.1.61), encoded by yihU.
- H2O + NAD+ + Succinic semialdehyde -> 2 H+ + NADH + Succinate in the cytosol. Succinate-semialdehyde dehydrogenase (NAD) (EC 1.2.1.16, 1.2.1.24), encoded by sad.
- H2O + NADP+ + Succinic semialdehyde -> 2 H+ + NADPH + Succinate in the cytosol. Succinate-semialdehyde dehydrogenase (NADP) (EC 1.2.1.16, 1.2.1.79), encoded by sad or gabD.
- N2-Acetyl-L-ornithine + H2O -> Acetate + Ornithine in the cytosol. Acetylornithine deacetylase (EC 3.5.1.14, 3.5.1.16), encoded by argE.
- H+ + Ornithine -> CO2 + Putrescine in the cytosol. Ornithine Decarboxylase (EC 4.1.1.17), encoded by speF or speC.
- S-Adenosylmethioninamine + Putrescine -> 5-Methylthioadenosine + H+ + Spermidine in the cytosol. Spermidine synthase (EC 2.5.1.16), encoded by speE.
- 5-Methylthioadenosine + H2O -> 5-Methylthio-D-ribose + Adenine in the cytosol. Methylthioadenosine nucleosidase (EC 3.2.2.16, 3.2.2.9), encoded by mtn.
- Acetyl-CoA + Spermidine -> N1-Acetylspermidine + CoA + H+ in the cytosol. Spermidine acetyltransferase (EC 2.3.1.57), encoded by speG.
- Acetyl-CoA + Spermidine -> CoA + H+ + N8-Acetylspermidine in the cytosol. Spermidine acetyltransferase (N8) (EC 2.3.1.57, 2.6.1.29), encoded by speG.
- Carbamoyl phosphate + Ornithine <-> L-Citrulline + H+ + Phosphate in the cytosol. Ornithine carbamoyltransferase (EC 2.1.3.3), encoded by argF or argI.
- L-Aspartate + ATP C10H12N5O13P3 + L-Citrulline -> AMP C10H12N5O7P + N(omega)-(L-Arginino)succinate + H+ + Diphosphate in the cytosol. Argininosuccinate synthase (EC 6.3.4.5), encoded by argG.
- N(omega)-(L-Arginino)succinate <-> L-Arginine + Fumarate in the cytosol. Argininosuccinate lyase (EC 4.3.2.1), encoded by argH.
- L-Arginine + H+ -> Agmatine + CO2 in the cytosol. Arginine decarboxylase (EC 4.1.1.19), encoded by adiA.
- S-Adenosyl-L-methionine + H+ -> S-Adenosylmethioninamine + CO2 in the cytosol. Adenosylmethionine decarboxylase (EC 4.1.1.50), encoded by speD.
- 1,5-Diaminopentane + S-Adenosylmethioninamine -> 5-Methylthioadenosine + H+ + N-3-aminopropyl-1,5-diaminopentane in the cytosol. Aminopropylcadaverine synthase (EC 2.5.1, 2.5.1.16), encoded by speE.
- H2O + L-Prolinylglycine -> Glycine + L-Proline in the cytosol. Aminopeptidase (pro-gly), encoded by pepD or pepN or pepB or pepA.
- 2 H2O + 2 H+ + N2-Succinyl-L-arginine -> CO2 + 2 Ammonium + N2-Succinyl-L-ornithine in the cytosol. Succinylarginine dihydrolase (EC 3.5.3.23), encoded by astB.
- H2O + NAD+ + N2-Succinyl-L-glutamate 5-semialdehyde -> 2 H+ + NADH + N2-Succinyl-L-glutamate in the cytosol. Succinylglutamic semialdehyde dehydrogenase (EC 1.2.1.71), encoded by astD.
- H2O + N2-Succinyl-L-glutamate -> L-Glutamate + Succinate in the cytosol. Succinylglutamate desuccinylase (EC 3.5.1.96), encoded by astE.